One subsystem of Path2Models BMID000000142115, a genome-scale metabolic model of Pseudomonas stutzeri CCUG 29243: 52 reactions and 49 genes.
The model assigns no subsystems; reactions are grouped by the KEGG pathway of their KEGG reaction, so a group may be only a fragment of its pathway. Arrows are two-way because the pipeline did not curate directions.

1. ATP:UMP phosphotransferase, EC 2.7.4.14, 2.7.4.22, 2.7.4.25, 2.7.4.4
   UDP + ADP ⇌ ATP + UMP(2-)  (intracellular)
   Genes: A458_08265 or A458_12390

2. UMP:diphosphate phospho-alpha-D-ribosyltransferase, EC 2.4.2.9
   uracil + 5-phosphoribosyl diphosphate ⇌ diphosphate(3-) + UMP(2-)  (intracellular)
   Genes: A458_01515 or A458_04790

3. Orotidine-5'-phosphate:diphosphate phospho-alpha-D-ribosyl-transferase, EC 2.4.2.10
   orotate + 5-phosphoribosyl diphosphate ⇌ diphosphate(3-) + orotidine 5'-phosphate(3-)  (intracellular)
   Genes: A458_19065

4. orotidine-5'-phosphate carboxy-lyase (UMP-forming), EC 4.1.1.23
   H(+) + orotidine 5'-phosphate(3-) ⇌ CO(2) + UMP(2-)  (intracellular)
   Genes: A458_13740

5. Uridine 5'-monophosphate phosphohydrolase, EC 3.1.3.1, 3.1.3.2, 3.1.3.25, 3.1.3.31, 3.1.3.5, 3.1.4.16
   H2O + UMP(2-) ⇌ uridine + phosphate  (intracellular)
   Genes: A458_08415

6. UDP-glucose glucophosphohydrolase, EC 3.6.1.45, 3.6.1.8, 3.6.1.9
   H2O + UDP-D-glucose(2-) ⇌ 2 H(+) + UMP(2-) + alpha-D-glucose 1-phosphate(2-)  (intracellular)
   Genes: A458_09000

7. Uridine triphosphate pyrophosphohydrolase, EC 3.1.3.31, 3.1.4.1, 3.6.1.19, 3.6.1.23, 3.6.1.8, 3.6.1.9
   H(+) + diphosphate(3-) + UMP(2-) ⇌ UTP (3-) + H2O  (intracellular)
   Genes: A458_09000 or A458_01435

8. UTP:RNA uridylyltransferase, EC 2.7.7.48, 2.7.7.52, 2.7.7.6
   diphosphate(3-) + A 3'-phosphopolynucleotide ⇌ UTP (3-) + A 3'-phosphopolynucleotide  (intracellular)
   Genes: A458_17965 or A458_18120 or A458_18125 or A458_19095

9. polyribonucleotide:phosphate uridylyltransferase, EC 2.7.7.8
   UDP + A 3'-phosphopolynucleotide ⇌ A 3'-phosphopolynucleotide + phosphate  (intracellular)
   Genes: A458_04155

10. CTP:RNA cytidylyltransferase (DNA-directed), EC 2.7.7.48, 2.7.7.6
   A 3'-phosphopolynucleotide + CTP(3-) ⇌ diphosphate(3-) + A 3'-phosphopolynucleotide  (intracellular)
   Genes: A458_17965 or A458_18120 or A458_18125 or A458_19095

11. polyribonucleotide:phosphate cytidylyltransferase, EC 2.7.7.8
   CDP + A 3'-phosphopolynucleotide ⇌ A 3'-phosphopolynucleotide + phosphate  (intracellular)
   Genes: A458_04155

12. Deoxycytidine triphosphate:DNA deoxynucleotidyltransferase (DNA-directed), EC 2.7.7.7
   diphosphate(3-) + DNA ⇌ dCTP(3-) + DNA  (intracellular)
   Genes: A458_00015 or A458_01810 or A458_02665 or A458_05355 or A458_07375 or A458_08330 or A458_09530 or A458_11735 or A458_13835 or A458_20760

13. 2'-Deoxyuridine 5'-triphosphate:oxydized-thioredoxin 2'-oxidoreductase, EC 1.17.4.2
   thioredoxin + CTP(3-) ⇌ thioredoxin disulfide + H2O + dCTP(3-)  (intracellular)
   Genes: A458_14150

14. ATP:dCDP phosphotransferase, EC 2.7.4.6
   H(+) + ATP + dCDP ⇌ dCTP(3-) + ADP  (intracellular)
   Genes: A458_05470

15. dCTP aminohydrolase, EC 3.5.4.13, 3.5.4.14
   H(+) + H2O + dCTP(3-) ⇌ NH4(+) + dUTP(3-)  (intracellular)
   Genes: A458_07035

16. 2'-Deoxyuridine 5'-triphosphate:oxydized-thioredoxin 2'-oxidoreductase, EC 1.17.4.2
   thioredoxin disulfide + H2O + dUTP(3-) ⇌ UTP (3-) + thioredoxin  (intracellular)
   Genes: A458_14150

17. 2'-Deoxyuridine 5'-diphosphate:oxidized-thioredoxin 2'-oxidoreductase, EC 1.17.4.1
   thioredoxin + UDP ⇌ thioredoxin disulfide + H2O + dUDP  (intracellular)
   Genes: A458_08790 or A458_08795 or A458_20805

18. ATP:dUDP phosphotransferase, EC 2.7.4.6
   H(+) + ATP + dUDP ⇌ dUTP(3-) + ADP  (intracellular)
   Genes: A458_05470

19. dUTP nucleotidohydrolase, EC 3.6.1.19, 3.6.1.23
   H2O + dUTP(3-) ⇌ H(+) + diphosphate(3-) + dUMP  (intracellular)
   Genes: A458_19040 or A458_01435

20. ATP:dUMP phosphotransferase, EC 2.7.4.14, 2.7.4.22, 2.7.4.25, 2.7.4.4, 2.7.4.9, 2.7.4.-
   dUDP + ADP ⇌ dUMP + ATP  (intracellular)
   Genes: A458_13840

21. 5,10-Methylenetetrahydrofolate:dUMP C-methyltransferase, EC 2.1.1.45
   (6R)-5,10-methylenetetrahydrofolate + dUMP ⇌ dTMP + dihydrofolate(2-)  (intracellular)
   Genes: A458_19310

22. ATP:dTMP phosphotransferase, EC 2.7.4.12, 2.7.4.9
   dTDP + ADP ⇌ dTMP + ATP  (intracellular)
   Genes: A458_13840

23. Thymidylate 5'-phosphohydrolase, EC 3.1.3.35, 3.1.3.5
   H2O + dTMP ⇌ thymidine + phosphate  (intracellular)
   Genes: A458_08415

24. deoxythymidine triphosphate:DNA deoxynucleotidyltransferase (DNA-directed), EC 2.7.7.7
   diphosphate(3-) + DNA ⇌ dTTP(3-) + DNA  (intracellular)
   Genes: A458_00015 or A458_01810 or A458_02665 or A458_05355 or A458_07375 or A458_08330 or A458_09530 or A458_11735 or A458_13835 or A458_20760

25. ATP:dTDP phosphotransferase, EC 2.7.4.6
   H(+) + dTDP + ATP ⇌ dTTP(3-) + ADP  (intracellular)
   Genes: A458_05470

26. CTP diphosphohydrolase (diphosphate-forming), EC 3.6.1.-, 3.6.1.19, 3.6.1.8
   H2O + CTP(3-) ⇌ H(+) + diphosphate(3-) + CMP  (intracellular)
   Genes: A458_09000

27. NADPH:oxidized-thioredoxin oxidoreductase, EC 1.6.4.5, 1.8.1.9
   H(+) + thioredoxin disulfide + NADPH ⇌ thioredoxin + NADP(+)  (intracellular)
   Genes: A458_03665 or A458_09315

28. 3-hydroxypropionate:NADP+ oxidoreductase, EC 1.1.1.-, 1.1.1.298
   H(+) + 3-oxopropanoate + NADPH ⇌ NADP(+) + 3-hydroxypropanoate  (intracellular)
   Genes: A458_03420

29. 2'-Deoxycytidine diphosphate:oxidized-thioredoxin 2'-oxidoreductase, EC 1.17.4.1
   thioredoxin + CDP ⇌ thioredoxin disulfide + H2O + dCDP  (intracellular)
   Genes: A458_08790 or A458_08795 or A458_20805

30. ATP:dCMP phosphotransferase, EC 2.7.4.14, 2.7.4.25, 2.7.4.-
   dCDP + ADP ⇌ dCMP(2-) + ATP  (intracellular)
   Genes: A458_12390

31. 2'-Deoxycytidine 5'-monophosphate phosphohydrolase, EC 3.1.3.-, 3.1.3.5
   H2O + dCMP(2-) ⇌ 2'-deoxycytidine + phosphate  (intracellular)
   Genes: A458_08415

32. dCDP nucleotidohydrolase, EC 3.6.1.12, 3.6.1.15, 3.6.1.19, 3.6.1.6, 3.6.1.9
   H2O + dCDP ⇌ H(+) + dCMP(2-) + phosphate  (intracellular)
   Genes: A458_12390

33. ATP:UDP phosphotransferase, EC 2.7.4.6
   H(+) + UDP + ATP ⇌ UTP (3-) + ADP  (intracellular)
   Genes: A458_05470

34. CTP aminohydrolase, EC 3.5.4.13
   H(+) + H2O + CTP(3-) ⇌ UTP (3-) + NH4(+)  (intracellular)
   Genes: A458_07035

35. UTP:ammonia ligase (ADP-forming), EC 6.3.4.2
   2 H(+) + CTP(3-) + ADP + phosphate ⇌ UTP (3-) + NH4(+) + ATP  (intracellular)
   Genes: A458_08345

36. Cytosine aminohydrolase, EC 3.5.4.1
   H(+) + H2O + cytosine ⇌ NH4(+) + uracil  (intracellular)
   Genes: A458_03605

37. 5-Methylcytosine aminohydrolase, EC 3.5.4.1
   H(+) + H2O + 5-methylcytosine ⇌ NH4(+) + thymine  (intracellular)
   Genes: A458_03605

38. R09983, EC 3.5.1.-
   H(+) + H2O + (Z)-3-aminoacrylate ⇌ NH4(+) + 3-oxopropanoate  (intracellular)
   Genes: A458_03425

39. uracil,FMNH2:oxygen oxidoreductase (uracil hydroxylating, ring-opening), EC 1.14.99.46
   H(+) + (Z)-3-ureidoacrylate peracid + flavin mononucleotide ⇌ uracil + FMNH2 + dioxygen  (intracellular)
   Genes: A458_03415 or A458_03440

40. UTP:L-glutamine amido-ligase (ADP-forming), EC 6.3.4.2
   2 H(+) + CTP(3-) + ADP + L-glutamate + phosphate ⇌ UTP (3-) + H2O + ATP + L-glutamine zwitterion  (intracellular)
   Genes: A458_08345

41. hydrogen-carbonate:L-glutamine amido-ligase (ADP-forming, carbamate-phosphorylating), EC 6.3.5.5
   H2O + 2 ATP + L-glutamine zwitterion + bicarbonate ⇌ 2 H(+) + carbamoyl phosphate(2-) + 2 ADP + L-glutamate + phosphate  (intracellular)
   Genes: A458_04075 or A458_04080

42. carbamoyl-phosphate:L-aspartate carbamoyltransferase, EC 2.1.3.2
   H(+) + N-carbamoyl-L-aspartate(2-) + phosphate ⇌ carbamoyl phosphate(2-) + L-aspartate(1-)  (intracellular)
   Genes: A458_01510

43. (S)-dihydroorotate:fumarate oxidoreductase, EC 1.3.98.1
   orotate + succinate(2-) ⇌ (S)-dihydroorotate + fumarate(2-)  (intracellular)
   Genes: A458_12705

44. (S)-dihydroorotate amidohydrolase, EC 3.5.2.3
   H2O + (S)-dihydroorotate ⇌ H(+) + N-carbamoyl-L-aspartate(2-)  (intracellular)
   Genes: A458_01505 or A458_05640

45. (S)-dihydroorotate:quinone oxidoreductase, EC 1.3.5.2
   orotate + a quinol ⇌ a quinone + (S)-dihydroorotate  (intracellular)
   Genes: A458_12705

46. (S)-dihydroorotate:NAD+ oxidoreductase, EC 1.3.1.14, 1.3.3.2, 1.3.99.11
   H(+) + NADH(2-) + orotate ⇌ (S)-dihydroorotate + NAD(+)  (intracellular)
   Genes: A458_12705

47. ATP:CDP phosphotransferase, EC 2.7.4.3, 2.7.4.6
   H(+) + CDP + ATP ⇌ CTP(3-) + ADP  (intracellular)
   Genes: A458_05470

48. ATP:CMP phosphotransferase, EC 2.7.4.14, 2.7.4.25, 2.7.4.3
   CDP + ADP ⇌ ATP + CMP  (intracellular)
   Genes: A458_12390

49. Cytidine-5'-monophosphate phosphohydrolase, EC 3.1.3.1, 3.1.3.2, 3.1.3.5
   H2O + CMP ⇌ cytidine + phosphate  (intracellular)
   Genes: A458_08415

50. (Z)-3-ureidoacrylate-peracid amidohydrolase, EC 3.5.1.-, 3.5.1.110
   H2O + (Z)-3-ureidoacrylate peracid ⇌ H(+) + (Z)-3-aminoperacrylic acid + carbamate  (intracellular)
   Genes: A458_03435

51. R09982
   (Z)-3-aminoperacrylic acid ⇌ (Z)-3-aminoacrylate  (intracellular)
   Genes: A458_03430

52. Ureidoacrylate amidohydrolase, EC 3.5.1.110
   H2O + (Z)-3-ureidoacrylate ⇌ H(+) + (Z)-3-aminoacrylate + carbamate  (intracellular)
   Genes: A458_03435

Genes: A458_08790, A458_08795, A458_20805, A458_08265, A458_12390, A458_04075, A458_04080, A458_01510, A458_01505, A458_05640, A458_12705, A458_19065, A458_04155, A458_17965, A458_18120, A458_18125, A458_19095, A458_05470, A458_07035, A458_08345, A458_01515, A458_04790, A458_08415, A458_03605, A458_03665, A458_09315, A458_14150, A458_00015, A458_01810, A458_02665, A458_05355, A458_07375, A458_08330, A458_09530, A458_11735, A458_13835, A458_20760, A458_19040, A458_01435, A458_13840, A458_19310, A458_13740, A458_09000, A458_03415, A458_03440, A458_03435, A458_03430, A458_03425, A458_03420

Subsystem: Pyrimidine metabolism